# Integrated stress response (ISR) signaling pathway - Pseudomonas chlororaphis subsp. piscium
KEGG pathway pchp04156
Organism: Pseudomonas chlororaphis subsp. piscium (Prokaryotes > Bacteria > other Gammaproteobacteria > Pseudomonas)
Projected from a reference pathway through KEGG orthologs, so not all of it need apply to this organism.
Only part of this genome's gene assignments is listed here.
Class: Cellular Processes > Cell growth and death

Genes:
* C4K32_0873: molecular chaperone DnaK [K04043]
* C4K32_4947: chaperonin GroEL [K04077; EC 5.6.1.7]
* C4K32_1809: molecular chaperone HtpG [K04079]
* C4K32_6043: glutathione-specific gamma-glutamylcyclotransferase [K07232; EC 4.3.2.7]
